Glycerophospholipid metabolism in Yarrowia lipolytica
Subsystem of v4.1.2 (JBiaggi/GECKO), a genome-scale metabolic model of Yarrowia lipolytica. It holds 75 reactions and 30 genes.

1. choline/ethanolaminephosphotransferase, EC 2.7.8.1
   diglyceride [endoplasmic reticulum membrane] + 0.757758 prot_Q6CCA9 [cytoplasm] + CDP-ethanolamine [endoplasmic reticulum membrane] -> H+ [endoplasmic reticulum membrane] + CMP [endoplasmic reticulum membrane] + phosphatidylethanolamine [endoplasmic reticulum membrane]
   Genes: YALI0C10989g
   Note: Reaction included due to bidirectional BLAST with S. cerevisiae gene, collapsed lipid metabolism

2. phosphatidylethanolamine methyltransferase, EC 2.1.1.17
   0.273862 prot_Q6C6U9 [cytoplasm] + S-adenosyl-L-methionine [endoplasmic reticulum membrane] + phosphatidylethanolamine [endoplasmic reticulum membrane] -> phosphatidyl-N-methylethanolamine [endoplasmic reticulum membrane] + H+ [endoplasmic reticulum membrane] + S-adenosyl-L-homocysteine [endoplasmic reticulum membrane]
   Genes: YALI0E06061g
   Note: Reaction included due to bidirectional BLAST with S. cerevisiae gene, collapsed lipid metabolism

3. phospholipid methyltransferase, EC 2.1.1.71
   phosphatidyl-N-methylethanolamine [endoplasmic reticulum membrane] + 0.199837 prot_Q6C649 [cytoplasm] + S-adenosyl-L-methionine [endoplasmic reticulum membrane] -> phosphatidyl-N,N-dimethylethanolamine [endoplasmic reticulum membrane] + H+ [endoplasmic reticulum membrane] + S-adenosyl-L-homocysteine [endoplasmic reticulum membrane]
   Genes: YALI0E12441g
   Note: Reaction included due to bidirectional BLAST with S. cerevisiae gene, collapsed lipid metabolism

4. phospholipid methyltransferase, EC 2.1.1.71
   phosphatidyl-N,N-dimethylethanolamine [endoplasmic reticulum membrane] + 0.199837 prot_Q6C649 [cytoplasm] + S-adenosyl-L-methionine [endoplasmic reticulum membrane] -> H+ [endoplasmic reticulum membrane] + S-adenosyl-L-homocysteine [endoplasmic reticulum membrane] + phosphatidylcholine [endoplasmic reticulum membrane]
   Genes: YALI0E12441g
   Note: Reaction included due to bidirectional BLAST with S. cerevisiae gene, collapsed lipid metabolism

5. PC phospholipase B, EC 3.1.1.5
   0.0222437 prot_Q6CF18 [cytoplasm] + H2O [endoplasmic reticulum membrane] + phosphatidylcholine [endoplasmic reticulum membrane] -> 1-acylglycerophosphocholine [endoplasmic reticulum membrane] + fatty acid [endoplasmic reticulum membrane] + H+ [endoplasmic reticulum membrane]
   Genes: YALI0B11044g
   Evidence: PMID 22345606
   Note: Reaction included due to bidirectional BLAST with S. cerevisiae gene, collapsed lipid metabolism

6. LPC phospholipase B, EC 3.1.1.5
   1-acylglycerophosphocholine [endoplasmic reticulum membrane] + 0.0222437 prot_Q6CF18 [cytoplasm] + H2O [endoplasmic reticulum membrane] -> fatty acid [endoplasmic reticulum membrane] + H+ [endoplasmic reticulum membrane] + sn-glycero-3-phosphocholine [endoplasmic reticulum membrane]
   Genes: YALI0B11044g
   Evidence: PMID 22345606
   Note: Reaction included due to bidirectional BLAST with S. cerevisiae gene, collapsed lipid metabolism

7. phosphatidylethanolamine methyltransferase, EC 2.1.1.17
   0.0390798 prot_Q6C649 [cytoplasm] + S-adenosyl-L-methionine [endoplasmic reticulum membrane] + phosphatidylethanolamine [endoplasmic reticulum membrane] -> phosphatidyl-N-methylethanolamine [endoplasmic reticulum membrane] + H+ [endoplasmic reticulum membrane] + S-adenosyl-L-homocysteine [endoplasmic reticulum membrane]
   Genes: YALI0E12441g
   Note: Reaction included due to bidirectional BLAST with S. cerevisiae gene, collapsed lipid metabolism

8. cholinephosphotransferase, EC 2.7.8.2
   diglyceride [endoplasmic reticulum membrane] + 0.830399 prot_Q6CCA9 [cytoplasm] + CDP-choline [endoplasmic reticulum membrane] -> H+ [endoplasmic reticulum membrane] + CMP [endoplasmic reticulum membrane] + phosphatidylcholine [endoplasmic reticulum membrane]
   Genes: YALI0C10989g
   Note: Reaction included due to bidirectional BLAST with S. cerevisiae gene, collapsed lipid metabolism

9. ethanolamine kinase, EC 2.7.1.32, 2.7.1.82
   0.330698 prot_Q6C5L9 + ATP + ethanolamine -> ADP + H+ + O-phosphoethanolamine  (cytoplasm)
   Genes: YALI0E16907g
   Evidence: PMID 9506987
   KEGG R01468
   Note: Reaction included due to orthology with S. cerevisiae gene, added by getModelFromHomology

10. phosphoethanolamine cytidyltransferase, EC 2.7.7.14
   0.330887 prot_Q6CCV0 + CTP + H+ + O-phosphoethanolamine -> CDP-ethanolamine + diphosphate  (cytoplasm)
   Genes: YALI0C06303g
   KEGG R02038
   Note: Reaction included due to orthology with S. cerevisiae gene, added by getModelFromHomology

11. glycerol-3-phosphate dehydrogenase (NAD), EC 1.1.1.8
   0.0309537 prot_Q9UVF4 + dihydroxyacetone phosphate + H+ + NADH -> glycerol 3-phosphate + NAD  (cytoplasm)
   Genes: YALI0B02948g
   Evidence: PMID 8196651
   KEGG R00842
   Note: Reaction included due to orthology and bidirectional BLAST with S. cerevisiae gene, added by getModelFromHomology

12. glycerol-3-phosphate/dihydroxyacetone phosphate acyltransferase, EC 2.3.1.42
   acyl-CoA [endoplasmic reticulum membrane] + 9.29631 prot_Q6CDI7 [cytoplasm] + dihydroxyacetone phosphate [endoplasmic reticulum membrane] -> acylglycerone phosphate [endoplasmic reticulum membrane] + coenzyme A [endoplasmic reticulum membrane]
   Genes: YALI0C00209g
   Note: Reaction included due to bidirectional BLAST with S. cerevisiae gene, collapsed lipid metabolism

13. glycerol-3-phosphate/dihydroxyacetone phosphate acyltransferase, EC 2.3.1.42
   acyl-CoA [lipid particle] + 9.29631 prot_Q6CDI7 [cytoplasm] + dihydroxyacetone phosphate [lipid particle] -> acylglycerone phosphate [lipid particle] + coenzyme A [lipid particle]
   Genes: YALI0C00209g
   Note: Reaction included due to bidirectional BLAST with S. cerevisiae gene, collapsed lipid metabolism

14. acyldihydroxyacetonephosphate reductase
   acylglycerone phosphate [lipid particle] + 0.844042 prot_standard [cytoplasm] + H+ [lipid particle] + NADPH [lipid particle] -> 1-acyl-sn-glycerol 3-phosphate [lipid particle] + NADP(+) [lipid particle]
   Note: Reaction curated by previous model reconstruction (iNL895, iYL619_PCP, etc.)

15. acyldihydroxyacetonephosphate reductase (reversible)
   1-acyl-sn-glycerol 3-phosphate [lipid particle] + 0.844042 prot_standard [cytoplasm] + NADP(+) [lipid particle] -> acylglycerone phosphate [lipid particle] + H+ [lipid particle] + NADPH [lipid particle]
   Note: Reaction curated by previous model reconstruction (iNL895, iYL619_PCP, etc.)

16. glycerol-3-phosphate/dihydroxyacetone phosphate acyltransferase, EC 2.3.1.15
   acyl-CoA [endoplasmic reticulum membrane] + 10.9063 prot_Q6CDI7 [cytoplasm] + glycerol 3-phosphate [endoplasmic reticulum membrane] -> 1-acyl-sn-glycerol 3-phosphate [endoplasmic reticulum membrane] + coenzyme A [endoplasmic reticulum membrane]
   Genes: YALI0C00209g
   Note: Reaction included due to bidirectional BLAST with S. cerevisiae gene, collapsed lipid metabolism

17. glycerophosphodiester phosphodiesterase (glycerophosphocholine), EC 3.1.4.46
   37.5752 prot_Q6C3R1 + H2O + sn-glycero-3-phosphocholine -> choline + glycerol 3-phosphate + H+  (cytoplasm)
   Genes: YALI0E32791g
   Evidence: PMID 16141200
   KEGG R01030
   Note: Reaction included due to orthology with S. cerevisiae gene, added by getModelFromHomology

18. choline kinase, EC 2.7.1.32
   0.271337 prot_Q6C5L9 + ATP + choline -> ADP + choline phosphate + H+  (cytoplasm)
   Genes: YALI0E16907g
   Evidence: PMID 10329685
   KEGG R01021
   Note: Reaction included due to orthology with S. cerevisiae gene, added by getModelFromHomology

19. choline phosphate cytididyltransferase, EC 2.7.7.15
   0.352586 prot_Q6C8N4 + choline phosphate + CTP + H+ -> CDP-choline + diphosphate  (cytoplasm)
   Genes: YALI0D18271g
   KEGG R01890
   Note: Reaction included due to orthology and bidirectional BLAST with S. cerevisiae gene, added by getModelFromHomology

20. phosphatidylserine decarboxylase, EC 4.1.1.65
   phosphatidyl-L-serine [mitochondrial membrane] + 0.0475894 prot_Q6C893 [cytoplasm] + H+ [mitochondrial membrane] -> phosphatidylethanolamine [mitochondrial membrane] + carbon dioxide [mitochondrial membrane]
   Genes: YALI0D21604g
   Note: Reaction included due to bidirectional BLAST with S. cerevisiae gene, collapsed lipid metabolism

21. phosphatidylserine decarboxylase, EC 4.1.1.65
   phosphatidyl-L-serine [Golgi membrane] + 0.100252 prot_Q6CAE7 [cytoplasm] + H+ [Golgi membrane] -> phosphatidylethanolamine [Golgi membrane] + carbon dioxide [Golgi membrane]
   Genes: YALI0D03480g
   Note: Reaction included due to bidirectional BLAST with S. cerevisiae gene, collapsed lipid metabolism

22. phosphatidylserine decarboxylase, EC 4.1.1.65
   phosphatidyl-L-serine [vacuolar membrane] + 0.100252 prot_Q6CAE7 [cytoplasm] + H+ [vacuolar membrane] -> phosphatidylethanolamine [vacuolar membrane] + carbon dioxide [vacuolar membrane]
   Genes: YALI0D03480g
   Note: Reaction included due to bidirectional BLAST with S. cerevisiae gene, collapsed lipid metabolism

23. phospholipase D
   phosphatidylcholine [cell envelope] + 62.3889 prot_Q6C5D8 [cytoplasm] + H2O [cell envelope] -> phosphatidate [cell envelope] + choline [cell envelope] + H+ [cell envelope]
   Genes: YALI0E18898g
   Note: Reaction included due to bidirectional BLAST with S. cerevisiae gene, collapsed lipid metabolism

24. PC phospholipase B, EC 3.1.1.5
   phosphatidylcholine [cell envelope] + 0.00978312 prot_Q6C5Q6 [cytoplasm] + H2O [cell envelope] -> 1-acylglycerophosphocholine [cell envelope] + fatty acid [cell envelope] + H+ [cell envelope]
   Genes: YALI0E16060g
   Evidence: PMID 22345606
   Note: Reaction included due to bidirectional BLAST with S. cerevisiae gene, collapsed lipid metabolism

25. LPC phospholipase B, EC 3.1.1.5
   1-acylglycerophosphocholine [cell envelope] + 0.00978312 prot_Q6C5Q6 [cytoplasm] + H2O [cell envelope] -> fatty acid [cell envelope] + H+ [cell envelope] + sn-glycero-3-phosphocholine [cell envelope]
   Genes: YALI0E16060g
   Evidence: PMID 22345606
   Note: Reaction included due to bidirectional BLAST with S. cerevisiae gene, collapsed lipid metabolism

26. LPC phospholipase B, EC 3.1.1.5
   1-acylglycerophosphocholine [cell envelope] + 0.00884121 prot_Q6C9U9 [cytoplasm] + H2O [cell envelope] -> fatty acid [cell envelope] + H+ [cell envelope] + sn-glycero-3-phosphocholine [cell envelope]
   Genes: YALI0D08206g
   Evidence: PMID 22345606
   Note: Reaction included due to bidirectional BLAST with S. cerevisiae gene, collapsed lipid metabolism

27. LPC phospholipase B, EC 3.1.1.5
   1-acylglycerophosphocholine [cell envelope] + 0.00857286 prot_B5FVA8 [cytoplasm] + H2O [cell envelope] -> fatty acid [cell envelope] + H+ [cell envelope] + sn-glycero-3-phosphocholine [cell envelope]
   Genes: YALI0B01771g
   Evidence: PMID 22345606
   Note: Reaction included due to bidirectional BLAST with S. cerevisiae gene, collapsed lipid metabolism

28. LPC phospholipase B, EC 3.1.1.5
   1-acylglycerophosphocholine [cell envelope] + 0.00863066 prot_Q6C4Z3 [cytoplasm] + H2O [cell envelope] -> fatty acid [cell envelope] + H+ [cell envelope] + sn-glycero-3-phosphocholine [cell envelope]
   Genes: YALI0E22462g
   Evidence: PMID 22345606
   Note: Reaction included due to bidirectional BLAST with S. cerevisiae gene, collapsed lipid metabolism

29. PC phospholipase B, EC 3.1.1.5
   phosphatidylcholine [cell envelope] + 0.00884121 prot_Q6C9U9 [cytoplasm] + H2O [cell envelope] -> 1-acylglycerophosphocholine [cell envelope] + fatty acid [cell envelope] + H+ [cell envelope]
   Genes: YALI0D08206g
   Evidence: PMID 22345606
   Note: Reaction included due to bidirectional BLAST with S. cerevisiae gene, collapsed lipid metabolism

30. PC phospholipase B, EC 3.1.1.5
   phosphatidylcholine [cell envelope] + 0.00857286 prot_B5FVA8 [cytoplasm] + H2O [cell envelope] -> 1-acylglycerophosphocholine [cell envelope] + fatty acid [cell envelope] + H+ [cell envelope]
   Genes: YALI0B01771g
   Evidence: PMID 22345606
   Note: Reaction included due to bidirectional BLAST with S. cerevisiae gene, collapsed lipid metabolism

31. PC phospholipase B, EC 3.1.1.5
   phosphatidylcholine [cell envelope] + 0.00863066 prot_Q6C4Z3 [cytoplasm] + H2O [cell envelope] -> 1-acylglycerophosphocholine [cell envelope] + fatty acid [cell envelope] + H+ [cell envelope]
   Genes: YALI0E22462g
   Evidence: PMID 22345606
   Note: Reaction included due to bidirectional BLAST with S. cerevisiae gene, collapsed lipid metabolism

32. PE phospholipase B, EC 3.1.1.5
   phosphatidylethanolamine [cell envelope] + 0.315709 prot_Q6C5Q6 [cytoplasm] + H2O [cell envelope] -> fatty acid [cell envelope] + 1-acylglycerophosphoethanolamine [cell envelope] + H+ [cell envelope]
   Genes: YALI0E16060g
   Evidence: PMID 22345606
   Note: Reaction included due to bidirectional BLAST with S. cerevisiae gene, collapsed lipid metabolism

33. LPE phospholipase B, EC 3.1.1.5
   1-acylglycerophosphoethanolamine [cell envelope] + 0.00978312 prot_Q6C5Q6 [cytoplasm] + H2O [cell envelope] -> fatty acid [cell envelope] + H+ [cell envelope] + sn-glycero-3-phosphoethanolamine [cell envelope]
   Genes: YALI0E16060g
   Evidence: PMID 22345606
   Note: Reaction included due to bidirectional BLAST with S. cerevisiae gene, collapsed lipid metabolism

34. LPE phospholipase B, EC 3.1.1.5
   1-acylglycerophosphoethanolamine [cell envelope] + 0.00884121 prot_Q6C9U9 [cytoplasm] + H2O [cell envelope] -> fatty acid [cell envelope] + H+ [cell envelope] + sn-glycero-3-phosphoethanolamine [cell envelope]
   Genes: YALI0D08206g
   Evidence: PMID 22345606
   Note: Reaction included due to bidirectional BLAST with S. cerevisiae gene, collapsed lipid metabolism

35. LPE phospholipase B, EC 3.1.1.5
   1-acylglycerophosphoethanolamine [cell envelope] + 0.00857286 prot_B5FVA8 [cytoplasm] + H2O [cell envelope] -> fatty acid [cell envelope] + H+ [cell envelope] + sn-glycero-3-phosphoethanolamine [cell envelope]
   Genes: YALI0B01771g
   Evidence: PMID 22345606
   Note: Reaction included due to bidirectional BLAST with S. cerevisiae gene, collapsed lipid metabolism

36. LPE phospholipase B, EC 3.1.1.5
   1-acylglycerophosphoethanolamine [cell envelope] + 0.00863066 prot_Q6C4Z3 [cytoplasm] + H2O [cell envelope] -> fatty acid [cell envelope] + H+ [cell envelope] + sn-glycero-3-phosphoethanolamine [cell envelope]
   Genes: YALI0E22462g
   Evidence: PMID 22345606
   Note: Reaction included due to bidirectional BLAST with S. cerevisiae gene, collapsed lipid metabolism

37. PE phospholipase B, EC 3.1.1.5
   phosphatidylethanolamine [cell envelope] + 0.0682324 prot_Q6C9U9 [cytoplasm] + H2O [cell envelope] -> fatty acid [cell envelope] + 1-acylglycerophosphoethanolamine [cell envelope] + H+ [cell envelope]
   Genes: YALI0D08206g
   Evidence: PMID 22345606
   Note: Reaction included due to bidirectional BLAST with S. cerevisiae gene, collapsed lipid metabolism

38. PE phospholipase B, EC 3.1.1.5
   phosphatidylethanolamine [cell envelope] + 1.61152 prot_B5FVA8 [cytoplasm] + H2O [cell envelope] -> fatty acid [cell envelope] + 1-acylglycerophosphoethanolamine [cell envelope] + H+ [cell envelope]
   Genes: YALI0B01771g
   Evidence: PMID 22345606
   Note: Reaction included due to bidirectional BLAST with S. cerevisiae gene, collapsed lipid metabolism

39. PE phospholipase B, EC 3.1.1.5
   phosphatidylethanolamine [cell envelope] + 0.0418064 prot_Q6C4Z3 [cytoplasm] + H2O [cell envelope] -> fatty acid [cell envelope] + 1-acylglycerophosphoethanolamine [cell envelope] + H+ [cell envelope]
   Genes: YALI0E22462g
   Evidence: PMID 22345606
   Note: Reaction included due to bidirectional BLAST with S. cerevisiae gene, collapsed lipid metabolism

40. PS phospholipase B, EC 3.1.1.5
   phosphatidyl-L-serine [cell envelope] + 0.00978312 prot_Q6C5Q6 [cytoplasm] + H2O [cell envelope] -> fatty acid [cell envelope] + 1-acylglycerophosphoserine [cell envelope] + H+ [cell envelope]
   Genes: YALI0E16060g
   Evidence: PMID 22345606
   Note: Reaction included due to bidirectional BLAST with S. cerevisiae gene, collapsed lipid metabolism

41. LPS phospholipase B, EC 3.1.1.5
   1-acylglycerophosphoserine [cell envelope] + 0.00978312 prot_Q6C5Q6 [cytoplasm] + H2O [cell envelope] -> fatty acid [cell envelope] + H+ [cell envelope] + sn-glycero-3-phosphoserine [cell envelope]
   Genes: YALI0E16060g
   Evidence: PMID 22345606
   Note: Reaction included due to bidirectional BLAST with S. cerevisiae gene, collapsed lipid metabolism

42. LPS phospholipase B, EC 3.1.1.5
   1-acylglycerophosphoserine [cell envelope] + 0.00884121 prot_Q6C9U9 [cytoplasm] + H2O [cell envelope] -> fatty acid [cell envelope] + H+ [cell envelope] + sn-glycero-3-phosphoserine [cell envelope]
   Genes: YALI0D08206g
   Evidence: PMID 22345606
   Note: Reaction included due to bidirectional BLAST with S. cerevisiae gene, collapsed lipid metabolism

43. LPS phospholipase B, EC 3.1.1.5
   1-acylglycerophosphoserine [cell envelope] + 0.00857286 prot_B5FVA8 [cytoplasm] + H2O [cell envelope] -> fatty acid [cell envelope] + H+ [cell envelope] + sn-glycero-3-phosphoserine [cell envelope]
   Genes: YALI0B01771g
   Evidence: PMID 22345606
   Note: Reaction included due to bidirectional BLAST with S. cerevisiae gene, collapsed lipid metabolism

44. LPS phospholipase B, EC 3.1.1.5
   1-acylglycerophosphoserine [cell envelope] + 0.00863066 prot_Q6C4Z3 [cytoplasm] + H2O [cell envelope] -> fatty acid [cell envelope] + H+ [cell envelope] + sn-glycero-3-phosphoserine [cell envelope]
   Genes: YALI0E22462g
   Evidence: PMID 22345606
   Note: Reaction included due to bidirectional BLAST with S. cerevisiae gene, collapsed lipid metabolism

45. PS phospholipase B, EC 3.1.1.5
   phosphatidyl-L-serine [cell envelope] + 0.00884121 prot_Q6C9U9 [cytoplasm] + H2O [cell envelope] -> fatty acid [cell envelope] + 1-acylglycerophosphoserine [cell envelope] + H+ [cell envelope]
   Genes: YALI0D08206g
   Evidence: PMID 22345606
   Note: Reaction included due to bidirectional BLAST with S. cerevisiae gene, collapsed lipid metabolism

46. PS phospholipase B, EC 3.1.1.5
   phosphatidyl-L-serine [cell envelope] + 0.00857286 prot_B5FVA8 [cytoplasm] + H2O [cell envelope] -> fatty acid [cell envelope] + 1-acylglycerophosphoserine [cell envelope] + H+ [cell envelope]
   Genes: YALI0B01771g
   Evidence: PMID 22345606
   Note: Reaction included due to bidirectional BLAST with S. cerevisiae gene, collapsed lipid metabolism

47. PS phospholipase B, EC 3.1.1.5
   phosphatidyl-L-serine [cell envelope] + 0.00863066 prot_Q6C4Z3 [cytoplasm] + H2O [cell envelope] -> fatty acid [cell envelope] + 1-acylglycerophosphoserine [cell envelope] + H+ [cell envelope]
   Genes: YALI0E22462g
   Evidence: PMID 22345606
   Note: Reaction included due to bidirectional BLAST with S. cerevisiae gene, collapsed lipid metabolism

48. PI phospholipase B, EC 3.1.1.5
   1-phosphatidyl-1D-myo-inositol [cell envelope] + 0.00978312 prot_Q6C5Q6 [cytoplasm] + H2O [cell envelope] -> fatty acid [cell envelope] + 1-acylglycerophosphoinositol [cell envelope] + H+ [cell envelope]
   Genes: YALI0E16060g
   Evidence: PMID 22345606
   Note: Reaction included due to bidirectional BLAST with S. cerevisiae gene, collapsed lipid metabolism

49. LPI phospholipase B, EC 3.1.1.5
   1-acylglycerophosphoinositol [cell envelope] + 0.00978312 prot_Q6C5Q6 [cytoplasm] + H2O [cell envelope] -> fatty acid [cell envelope] + H+ [cell envelope] + 1-(sn-glycero-3-phospho)-1D-myo-inositol [cell envelope]
   Genes: YALI0E16060g
   Evidence: PMID 22345606
   Note: Reaction included due to bidirectional BLAST with S. cerevisiae gene, collapsed lipid metabolism

50. LPI phospholipase B, EC 3.1.1.5
   1-acylglycerophosphoinositol [cell envelope] + 0.00884121 prot_Q6C9U9 [cytoplasm] + H2O [cell envelope] -> fatty acid [cell envelope] + H+ [cell envelope] + 1-(sn-glycero-3-phospho)-1D-myo-inositol [cell envelope]
   Genes: YALI0D08206g
   Evidence: PMID 22345606
   Note: Reaction included due to bidirectional BLAST with S. cerevisiae gene, collapsed lipid metabolism

51. LPI phospholipase B, EC 3.1.1.5
   1-acylglycerophosphoinositol [cell envelope] + 0.00857286 prot_B5FVA8 [cytoplasm] + H2O [cell envelope] -> fatty acid [cell envelope] + H+ [cell envelope] + 1-(sn-glycero-3-phospho)-1D-myo-inositol [cell envelope]
   Genes: YALI0B01771g
   Evidence: PMID 22345606
   Note: Reaction included due to bidirectional BLAST with S. cerevisiae gene, collapsed lipid metabolism

52. LPI phospholipase B, EC 3.1.1.5
   1-acylglycerophosphoinositol [cell envelope] + 0.00863066 prot_Q6C4Z3 [cytoplasm] + H2O [cell envelope] -> fatty acid [cell envelope] + H+ [cell envelope] + 1-(sn-glycero-3-phospho)-1D-myo-inositol [cell envelope]
   Genes: YALI0E22462g
   Evidence: PMID 22345606
   Note: Reaction included due to bidirectional BLAST with S. cerevisiae gene, collapsed lipid metabolism

53. PI phospholipase B, EC 3.1.1.5
   1-phosphatidyl-1D-myo-inositol [cell envelope] + 0.00884121 prot_Q6C9U9 [cytoplasm] + H2O [cell envelope] -> fatty acid [cell envelope] + 1-acylglycerophosphoinositol [cell envelope] + H+ [cell envelope]
   Genes: YALI0D08206g
   Evidence: PMID 22345606
   Note: Reaction included due to bidirectional BLAST with S. cerevisiae gene, collapsed lipid metabolism

54. PI phospholipase B, EC 3.1.1.5
   1-phosphatidyl-1D-myo-inositol [cell envelope] + 0.00857286 prot_B5FVA8 [cytoplasm] + H2O [cell envelope] -> fatty acid [cell envelope] + 1-acylglycerophosphoinositol [cell envelope] + H+ [cell envelope]
   Genes: YALI0B01771g
   Evidence: PMID 22345606
   Note: Reaction included due to bidirectional BLAST with S. cerevisiae gene, collapsed lipid metabolism

55. PI phospholipase B, EC 3.1.1.5
   1-phosphatidyl-1D-myo-inositol [cell envelope] + 0.00863066 prot_Q6C4Z3 [cytoplasm] + H2O [cell envelope] -> fatty acid [cell envelope] + 1-acylglycerophosphoinositol [cell envelope] + H+ [cell envelope]
   Genes: YALI0E22462g
   Evidence: PMID 22345606
   Note: Reaction included due to bidirectional BLAST with S. cerevisiae gene, collapsed lipid metabolism

56. DGPP phosphatase, EC 3.1.3.4, 3.1.3.81
   1,2-diacylglycerol 3-diphosphate [vacuolar membrane] + 0.00230084 prot_Q6CEM4 [cytoplasm] + H2O [vacuolar membrane] -> phosphatidate [vacuolar membrane] + phosphate [vacuolar membrane] + H+ [vacuolar membrane]
   Genes: YALI0B14531g
   Evidence: PMID 22345606
   Note: Reaction included due to bidirectional BLAST with S. cerevisiae gene, collapsed lipid metabolism

57. lysoPA phosphatase, vacuolar membrane, EC 3.1.3.4, 3.1.3.81
   1-acyl-sn-glycerol 3-phosphate [vacuolar membrane] + 0.00230084 prot_Q6CEM4 [cytoplasm] + H2O [vacuolar membrane] -> 1-monoglyceride [vacuolar membrane] + phosphate [vacuolar membrane]
   Genes: YALI0B14531g
   Evidence: PMID 22345606
   Note: Reaction included due to bidirectional BLAST with S. cerevisiae gene, collapsed lipid metabolism

58. PC phospholipase A2, lipid particle, EC 3.1.1.3
   phosphatidylcholine [lipid particle] + 0.947732 prot_Q6C282 [cytoplasm] + H2O [lipid particle] -> fatty acid [lipid particle] + 1-acylglycerophosphocholine [lipid particle] + H+ [lipid particle]
   Genes: YALI0F10010g
   Evidence: PMID 22345606
   Note: Reaction included due to bidirectional BLAST with S. cerevisiae gene, collapsed lipid metabolism

59. PE phospholipase A2, lipid particle, EC 3.1.1.3
   phosphatidylethanolamine [lipid particle] + 13.0658 prot_Q6C282 [cytoplasm] + H2O [lipid particle] -> fatty acid [lipid particle] + 1-acylglycerophosphoethanolamine [lipid particle] + H+ [lipid particle]
   Genes: YALI0F10010g
   Evidence: PMID 22345606
   Note: Reaction included due to bidirectional BLAST with S. cerevisiae gene, collapsed lipid metabolism

60. cardiolipin synthase, EC 2.7.8.-
   phosphatidylglycerol [mitochondrial membrane] + CDP-diacylglycerol [mitochondrial membrane] + 4472.33 prot_Q6C0K8 [cytoplasm] -> cardiolipin [mitochondrial membrane] + H+ [mitochondrial membrane] + CMP [mitochondrial membrane]
   Genes: YALI0F23837g
   Note: Reaction included due to bidirectional BLAST with S. cerevisiae gene, collapsed lipid metabolism

61. CL phospholipase, EC 3.5.1.-
   cardiolipin [mitochondrial membrane] + 0.000971456 prot_Q6C8Q4 [cytoplasm] + H2O [mitochondrial membrane] -> monolysocardiolipin [mitochondrial membrane] + fatty acid [mitochondrial membrane] + H+ [mitochondrial membrane]
   Genes: YALI0D17842g
   Evidence: PMID 22345606
   Note: Reaction included due to bidirectional BLAST with S. cerevisiae gene, collapsed lipid metabolism

62. MLCL:PC acyltransferase, EC 2.3.1.23
   monolysocardiolipin [mitochondrial membrane] + phosphatidylcholine [mitochondrial membrane] + 0.86101 prot_Q6CBZ7 [cytoplasm] -> cardiolipin [mitochondrial membrane] + 1-acylglycerophosphocholine [mitochondrial membrane]
   Genes: YALI0C14036g
   Evidence: PMID 22345606
   Note: Reaction included due to bidirectional BLAST with S. cerevisiae gene, collapsed lipid metabolism

63. MLCL:PC acyltransferase (reversible), EC 2.3.1.23
   cardiolipin [mitochondrial membrane] + 1-acylglycerophosphocholine [mitochondrial membrane] + 0.86101 prot_Q6CBZ7 [cytoplasm] -> monolysocardiolipin [mitochondrial membrane] + phosphatidylcholine [mitochondrial membrane]
   Genes: YALI0C14036g
   Evidence: PMID 22345606
   Note: Reaction included due to bidirectional BLAST with S. cerevisiae gene, collapsed lipid metabolism

64. CDP-diacylglycerol synthase, EC 2.7.7.41
   phosphatidate [endoplasmic reticulum membrane] + 0.119138 prot_Q6C5X0 [cytoplasm] + H+ [endoplasmic reticulum membrane] + CTP [endoplasmic reticulum membrane] -> CDP-diacylglycerol [endoplasmic reticulum membrane] + diphosphate [endoplasmic reticulum membrane]
   Genes: YALI0E14443g
   Note: Reaction included due to bidirectional BLAST with S. cerevisiae gene, collapsed lipid metabolism

65. CDP-diacylglycerol synthase (reversible), EC 2.7.7.41
   CDP-diacylglycerol [endoplasmic reticulum membrane] + 1.56826 prot_Q6C5X0 [cytoplasm] + diphosphate [endoplasmic reticulum membrane] -> phosphatidate [endoplasmic reticulum membrane] + H+ [endoplasmic reticulum membrane] + CTP [endoplasmic reticulum membrane]
   Genes: YALI0E14443g
   Note: Reaction included due to bidirectional BLAST with S. cerevisiae gene, collapsed lipid metabolism

66. DAG kinase, EC 2.7.1.174
   diglyceride [endoplasmic reticulum membrane] + 0.248545 prot_Q6C158 [cytoplasm] + CTP [endoplasmic reticulum membrane] -> phosphatidate [endoplasmic reticulum membrane] + H+ [endoplasmic reticulum membrane] + CDP [endoplasmic reticulum membrane]
   Genes: YALI0F19052g
   Evidence: PMID 22345606
   Note: Reaction included due to bidirectional BLAST with S. cerevisiae gene, collapsed lipid metabolism

67. phosphatidylinositol synthase, EC 2.7.8.11
   CDP-diacylglycerol [endoplasmic reticulum membrane] + 1.64013 prot_Q6C104 [cytoplasm] + myo-inositol [endoplasmic reticulum membrane] -> 1-phosphatidyl-1D-myo-inositol [endoplasmic reticulum membrane] + H+ [endoplasmic reticulum membrane] + CMP [endoplasmic reticulum membrane]
   Genes: YALI0F20328g
   Note: Reaction included due to bidirectional BLAST with S. cerevisiae gene, collapsed lipid metabolism

68. PS synthase, EC 2.7.8.8
   CDP-diacylglycerol [endoplasmic reticulum membrane] + 0.535436 prot_Q6C9T5 [cytoplasm] + L-serine [endoplasmic reticulum membrane] -> H+ [endoplasmic reticulum membrane] + CMP [endoplasmic reticulum membrane] + phosphatidyl-L-serine [endoplasmic reticulum membrane]
   Genes: YALI0D08514g
   Note: Reaction included due to bidirectional BLAST with S. cerevisiae gene, collapsed lipid metabolism

69. CDP-diacylglycerol synthase, EC 2.7.7.41
   phosphatidate [mitochondrial membrane] + 0.119138 prot_Q6C5X0 [cytoplasm] + CTP [mitochondrial membrane] + H+ [mitochondrial membrane] -> CDP-diacylglycerol [mitochondrial membrane] + diphosphate [mitochondrial membrane]
   Genes: YALI0E14443g
   Note: Reaction included due to bidirectional BLAST with S. cerevisiae gene, collapsed lipid metabolism

70. CDP-diacylglycerol synthase (reversible), EC 2.7.7.41
   CDP-diacylglycerol [mitochondrial membrane] + 1.56826 prot_Q6C5X0 [cytoplasm] + diphosphate [mitochondrial membrane] -> phosphatidate [mitochondrial membrane] + CTP [mitochondrial membrane] + H+ [mitochondrial membrane]
   Genes: YALI0E14443g
   Note: Reaction included due to bidirectional BLAST with S. cerevisiae gene, collapsed lipid metabolism

71. phosphatidylglycerolphosphate synthase, EC 2.7.8.5
   CDP-diacylglycerol [mitochondrial membrane] + 0.219659 prot_Q6C5Y3 [cytoplasm] + glycerol 3-phosphate [mitochondrial membrane] -> 3-(3-sn-phosphatidyl)-sn-glycerol 1-phosphate [mitochondrial membrane] + H+ [mitochondrial membrane] + CMP [mitochondrial membrane]
   Genes: YALI0E14102g
   Note: Reaction included due to bidirectional BLAST with S. cerevisiae gene, collapsed lipid metabolism

72. PGP phosphatase, EC 3.1.3.27
   3-(3-sn-phosphatidyl)-sn-glycerol 1-phosphate [mitochondrial membrane] + 0.248299 prot_Q6CH12 [cytoplasm] + H2O [mitochondrial membrane] -> phosphatidylglycerol [mitochondrial membrane] + phosphate [mitochondrial membrane]
   Genes: YALI0A14157g
   Evidence: PMID 22345606
   Note: Reaction included due to bidirectional BLAST with S. cerevisiae gene, collapsed lipid metabolism

73. PG phospholipase C, EC 3.1.4.-
   phosphatidylglycerol [mitochondrial membrane] + 0.460503 prot_Q6C2F9 [cytoplasm] + H2O [mitochondrial membrane] -> diglyceride [mitochondrial membrane] + H+ [mitochondrial membrane] + glycerol 3-phosphate [mitochondrial membrane]
   Genes: YALI0F08217g
   Evidence: PMID 22345606
   Note: Reaction included due to bidirectional BLAST with S. cerevisiae gene, collapsed lipid metabolism

74. glycerol-3-phosphate dehydrogenase (fad), EC 1.1.5.3
   0.563839 prot_Q6CEQ0 [cytoplasm] + FAD [mitochondrion] + glycerol 3-phosphate [mitochondrion] -> dihydroxyacetone phosphate [mitochondrion] + FADH2 [mitochondrion]
   Genes: YALI0B13970g
   KEGG R00848
   Note: Reaction included due to orthology and bidirectional BLAST with S. cerevisiae gene, added by getModelFromHomology

75. glycerol-3-phosphate dehydrogenase (NAD), EC 1.1.1.8
   0.0309537 prot_Q9UVF4 [cytoplasm] + dihydroxyacetone phosphate [mitochondrion] + H+ [mitochondrion] + NADH [mitochondrion] -> glycerol 3-phosphate [mitochondrion] + NAD [mitochondrion]
   Genes: YALI0B02948g
   KEGG R00842
   Note: Reaction included due to orthology and bidirectional BLAST with S. cerevisiae gene, added by getModelFromHomology